SRR9275515.asm1 (Gibbons-Lab/2021_microbiome_course_data): Exchange and demand reactions
Organism: an organism or community that the file does not name
245 reactions.

Boundary reactions, cytosol, leaves the system: 2-Octaprenyl-6-hydroxyphenol; P-Cresol; Aminoacetaldehyde; Lipoate (protein bound).

Boundary reactions, extracellular space, both ways: (R)-Propane-1,2-diol; (S)-Propane-1,2-diol; 1,4-alpha-D-glucan; 2,5-diketo-D-gluconate; 2-Dehydro-D-gluconate; N 2 methyl 3 5 dinitrophenyl 4 methyl 3 5 dinitroaniline; 2 methylpropanoic acid; 2-Phosphoglycolate; 3,4-Dihydroxybenzoate; N N bis 3 5 dinitrotolyl amine; 3 AMP; 3 CMP; Guanosine 3 phosphate; 3 methylbutanoic acid; 3 UMP; 4-Aminobutanoate; 4-Amino-5-hydroxymethyl-2-methylpyrimidine; 4-Hydroxy-benzyl alcohol; 4-Hydroxybenzoate; Trans 4 Hydroxy L proline; 5-Dehydro-D-gluconate; 5'-deoxyribose; L-alanine-L-glutamate; L-Cysteate; 3 Hydroxy 4Z decenic acid; 3 hydroxyoctanoic acid; D-Arabitol; L Arabinitol; Acetoacetate; Acetaldehyde; N-Acetyl-D-glucosamine; N-Acetyl-D-mannosamine; N-Acetylneuraminate; R Acetoin; Acetamide; Adenine; 2-Oxoglutarate; Beta-Alanine; Ala L asp L; Ala L glu L; D-Alanine; L-Alanine; D-Alanyl-D-alanine; AMP; N-Acetyl-D-glucosamine(anhydrous)N-Acetylmuramic acid; L-Arabinose; Arbutin; L-Arginine; L-Ascorbate; L-Asparagine; L-Aspartate; Biotin; Benzoate; Benzyl alcohol; Calcium; L-Carnosine; Cellulose (n=4 repeating units); Cellobiose; Cys Gly; Choline; Choline sulfate; N,N'-diacetylchitobiose; Citrate; Chloride; CMP; CO2; Carbon monoxide; Co2+; Creatine cytosol; L-Carnitine; Copper; L-Cysteine; Cytidine; Deoxycytidine; Dextrin; 4,5-dihydroxy-2,3-pentanedione; Deoxyribose; 1-deoxy-D-xylulose; Enterochelin; Ethanolamine; Fe2+; Iron (Fe3+); Fe(III)dicitrate; Ferrypyoverdine P putida KT2440 specific; Fe-enterobactin; Folate; D-Fructose; L-fuculose; D-Glucose 1-phosphate; Sn-Glycero-3-phosphocholine; Sn-Glycero-3-phosphoethanolamine; Glycerophosphoglycerol; Sn-Glycero-3-phospho-1-inositol; Glycerophosphoserine; Beta D-Galactose; D-Galactose; Galactomannan(n=4 repeat units mannose, alpha-1,4 man); Galactomannan(n=6 repeat units mannose, alpha-1,4 man); Galactitol; D-Glucosamine; Glycolaldehyde; D-Glucose; Alpha D-glucose; D Gluconate; D-Gluconate; D-Glucarate; L-Glutamine; L-Glutamate; Beta-1,3/1,4-glucan (Barley, n=4, Glc beta1->3,4 Glc); Beta-1,3/1,4-glucan (Barley, n=6, Glc beta1->3,4 Glc); Glutarate; Gly asn L; Gly asp L; Glycine; Gly glu L; Gly pro L C7H12N2O3; D-Glyceraldehyde; Glycine betaine; Glycerol 2-phosphate; Glycerol 3-phosphate; Glycerol; Glycolate; GMP; Reduced glutathione; Guanine; H2O; Hydrogen sulfide; H+; L-Histidine; Hydroquinone; Hexanoate (n-C6:0); Hypoxanthine; Isobutanol; L-Idonate; L-Isoleucine; Myo-Inositol; Iron bound extracellular staphyloferrin A; Iron bound extracellular staphyloferrin B; Potassium; Lactose; L-Leucine; Lipoate; Laminaribiose; L-Lysine; D-Malate; L-Malate; Maltose; Maltoheptaose; Maltohexaose; Maltotriose.

Boundary reactions, extracellular space, both ways: Maltotetraose; D-Mannose; Mannobiose (beta-1,4); Mannotriose (beta-1,4); Melibiose; Methanol; Met L ala L C8H16N2O3S; D-Methionine; L-Methionine; L methionine R oxide; L Methionine S oxide; L-methionine-R-sulfoxide; L-Methionine Sulfoxide; Magnesium; S-Methyl-L-methionine; Manganese; D-Mannitol; Molybdate; Methanesulfonate; Ammonium; Nitrite; Nitrate; O2; Octadecenoate (n-C18:1); Ornithine; Phenylacetic acid; Phenylacetaldehyde; Phenylethyl alcohol; Phenethylamine; L-Phenylalanine; Protoheme; Phosphate; (R)-Pantothenate; Propionate (n-C3:0); Propanoyl phosphate; Diphosphate; Phosphonate; L-Proline; Proline-histidine-glutamine tripeptide; O-Phospho-L-serine; Putrescine; Pyoverdine P putida specific; Pyruvate; Alpha-D-Ribose 5-phosphate; Raffinose; Ribitol; D-Ribose; Riboflavin C17H20N4O6; L-Rhamnose; Sulfur; Salmochelin-S4; Salmochelin-S4-Fe-III; D-Sorbitol; Selenate; D-Serine; L-Serine; Serine-glutamine-glycine tripeptide; Shikimate; Selenite; Sulfate; Spermidine; Starch; Staphyloferrin A; Staphyloferrin B; Succinate; Sucrose; L-tartrate; Taurine; Thiamin; L-Threonine; L-Threonine O-3-phosphate; 2 4 6 Trinitrotoluene; Trehalose; L-Tryptophan; Thiosulfate; Trithionate; L-Tyrosine; Undecaprenyl diphosphate; Undecaprenyl phosphate; UMP; Uracil; Urate; Urea; Uridine; L-Valine; Xanthine; Xylotriose; D-Xylose; Xylan (4 backbone units, 1 glcur side chain); Xylobiose; Zinc.